AGORA2 Salmonella enterica subsp enterica serovar Gallinarum pullorum str RKS5078: Thiamine metabolism
Organism: Salmonella enterica subsp enterica serovar Gallinarum pullorum str RKS5078
13 reactions and 14 genes.

1. 4-amino-5-hydroxymethyl-2-methylpyrimidine synthetase (AHMMPS)
   5-amino-1-(5-phospho-D-ribosyl)imidazole + H2O => 4-Amino-5-hydroxymethyl-2-methylpyrimidine + glycolaldehyde + 0.5 O2 + phosphate  (cytosol)
   Genes: SPUL_RS16555

2. hydroxymethylpyrimidine kinase (ATP) (HMPK1), EC 2.7.1.49
   4-Amino-5-hydroxymethyl-2-methylpyrimidine + ATP => 4-Amino-2-methyl-5-phosphomethylpyrimidine + ADP + H+  (cytosol)
   Genes: SPUL_RS03575

3. phosphomethylpyrimidine kinase (PMPK), EC 2.7.4.7
   4-Amino-2-methyl-5-phosphomethylpyrimidine + ATP => 2-Methyl-4-amino-5-hydroxymethylpyrimidine diphosphate + ADP  (cytosol)
   Genes: 1081093.3.770_18.peg

4. thiamine-phosphate diphosphorylase (TMPPP), EC 2.5.1.3
   2-Methyl-4-amino-5-hydroxymethylpyrimidine diphosphate + 4-Methyl-5-(2-phosphoethyl)-thiazole + H+ => Diphosphate + Thiamin monophosphate  (cytosol)
   Genes: SPUL_RS16560

5. thiamine-phosphate kinase (TMPK), EC 2.7.4.16
   ATP + Thiamin monophosphate => ADP + Thiamine diphosphate  (cytosol)
   Genes: SPUL_RS12305

6. Thiamine-phosphate diphosphorylase (TMPPP_1)
   2-Methyl-4-amino-5-hydroxymethylpyrimidine diphosphate + 4-Methyl-5-[2-(phosphonooxy)ethyl]-1,3-thiazole-2-carboxylate + 2 H+ <=> CO2 + Diphosphate + Thiamin monophosphate  (cytosol)
   Genes: 1081093.3.3494_5.peg

7. 4-amino-2-methyl-5-phosphomethylpyrimidine synthetase (AMPMS2)
   5-amino-1-(5-phospho-D-ribosyl)imidazole + H2O + NAD+ => 4-Amino-2-methyl-5-phosphomethylpyrimidine + 2 Formate + 3 H+ + NADH  (cytosol)

8. 4-amino-2-methyl-5-phosphomethylpyrimidine synthetase (AMPMS3)
   5-amino-1-(5-phospho-D-ribosyl)imidazole + S-Adenosyl-L-methionine => 4-Amino-2-methyl-5-phosphomethylpyrimidine + carbon monoxide + 5-Deoxyadenosine + Formate + 2 H+ + L-methionine  (cytosol)
   Genes: 1081093.3.3493_16.peg

9. hydroxyethylthiazole kinase (HETZK), EC 2.7.1.50
   4-Methyl-5-(2-hydroxyethyl)-thiazole + ATP => 4-Methyl-5-(2-phosphoethyl)-thiazole + ADP + H+  (cytosol)
   Genes: SPUL_RS03570

10. tRNA uracil 4-sulfurtransferase (THII)
   Adenylyl-[ThiS protein] + S-sulfanylcysteine-[IscS protein] + NADPH <=> AMP + HS-[IscS protein] + NADP+ + Thiocarboxy-[ThiS protein]  (cytosol)
   Genes: 1081093.3.2587_21.peg

11. Thiazole synthase (DXYTST)
   1-deoxy-D-xylulose 5-phosphate + Iminoglycine + Thiocarboxy-[ThiS protein] <=> 2-[(2R,5Z)-2-Carboxy-4-methylthiazol-5(2H)-ylidene]ethyl phosphate + 2 H2O + H+ + [ThiS protein]  (cytosol)
   Genes: 1081093.3.3497.peg

12. thiazole phosphate synthesis (THZPSN)
   ATP + L-cysteine + 1-deoxy-D-xylulose 5-phosphate + L-tyrosine => 4-Hydroxy-benzyl alcohol + 4-Methyl-5-(2-phosphoethyl)-thiazole + L-alanine + AMP + CO2 + H2O + H+ + Diphosphate  (cytosol)
   Genes: SPUL_RS16575 and SPUL_RS16565 and unknown genes and SPUL_RS16570 and unknown gene

13. thiamine kinase (TMK), EC 2.7.1.89
   ATP + Thiamin => ADP + H+ + Thiamin monophosphate  (cytosol)
   Genes: SPUL_RS04865

Genes: SPUL_RS16555, 1081093.3.3493_16.peg, 1081093.3.3497.peg, SPUL_RS03570, SPUL_RS03575, 1081093.3.770_18.peg, 1081093.3.2587_21.peg, SPUL_RS16575, SPUL_RS16565, SPUL_RS16570, SPUL_RS04865, SPUL_RS12305, SPUL_RS16560, 1081093.3.3494_5.peg